# Fructose Metabolism (SMP0439193)

Organism: Achromobacter xylosoxidans A8
Category: Metabolite Pathway / Metabolic
Propagated by homology from SMP0000930

## Summary
Fructose metabolism begins with the transport of Beta-D-fructofuranose through a fructose PTS permease, resulting in a Beta-D-fructofuranose 1-phosphate. This compound is phosphorylated by an ATP driven 1-phosphofructokinase resulting in a fructose 1,6-biphosphate. This compound can either react with a fructose bisphosphate aldolase class 1 resulting in D-glyceraldehyde 3-phosphate and a dihydroxyacetone phosphate or through a fructose biphosphate aldolase class 2 resulting in a D-glyceraldehyde 3-phosphate. This compound can then either react in a reversible triosephosphate isomerase resulting in a dihydroxyacetone phosphate or react with a phosphate through a NAD dependent Glyceraldehyde 3-phosphate dehydrogenase resulting in a glyceric acid 1,3-biphosphate. This compound is desphosphorylated by a phosphoglycerate kinase resulting in a 3-phosphoglyceric acid.This compound in turn can either react with a 2,3-bisphosphoglycerate-independent phosphoglycerate mutase or a 2,3-bisphosphoglycerate-independent phosphoglycerate mutase resulting in a 2-phospho-D-glyceric acid. This compound interacts with an enolase resulting in a phosphoenolpyruvic acid and water. Phosphoenolpyruvic acid can react either through a AMP driven phosphoenoylpyruvate synthase or a ADP driven pyruvate kinase protein complex resulting in a pyruvic acid. Pyruvic acid reacts with CoA through a NAD driven pyruvate dehydrogenase complex resulting in a carbon dioxide and a Acetyl-CoA which gets incorporated into the TCA cycle pathway.